One subsystem of 370_genome (pavan-kumar-s/community_modelling), a genome-scale metabolic model of an organism or community that the file does not name: 10 reactions and 7 genes.

- ATP + L-Aspartate ⇌ ADP + 4-Phospho-L-aspartate in the cytosol. ATP:L-aspartate 4-phosphotransferase (EC 2.7.2.4), no gene assigned.
- Phosphate + NADP + L-Aspartate4-semialdehyde ⇌ H+ + NADPH + 4-Phospho-L-aspartate in the cytosol. L-Aspartate-4-semialdehyde:NADP+ oxidoreductase (phosphorylating) (EC 1.2.1.11), encoded by NODE_3_265090_266106.
- Pyruvate + L-Aspartate4-semialdehyde → H+ + H2O + (2S,4S)-4-Hydroxy-2,3,4,5-tetrahydrodipicolinate in the cytosol. L-Aspartate-4-semialdehyde hydro-lyase (adding pyruvate and cyclizing) (EC 4.3.3.7, 4.2.1.52), encoded by NODE_1_92599_93471.
- H+ + NADH + (2S,4S)-4-Hydroxy-2,3,4,5-tetrahydrodipicolinate → H2O + NAD + tetrahydrodipicolinate in the cytosol. 2,3,4,5-Tetrahydrodipicolinate:NAD+ oxidoreductase (EC 1.17.1.8, 1.3.1.26), encoded by NODE_1_91699_92403.
- H2O + Succinyl-CoA + tetrahydrodipicolinate → CoA + N-Succinyl-L-2-amino-6-oxopimelate in the cytosol. Succinyl-CoA:2,3,4,5-tetrahydropyridine-2,6-dicarboxylate N-succinyltransferase (EC 2.3.1.117), encoded by NODE_2_278190_279209.
- 2-Oxoglutarate + N-Succinyl-L-2,6-diaminopimelate ⇌ L-Glutamate + N-Succinyl-L-2-amino-6-oxopimelate in the cytosol. N-Succinyl-L-2,6-diaminoheptanedioate:2-oxoglutarate amino-transferase (EC 2.6.1.17), encoded by NODE_1_272704_273924.
- H+ + NADPH + (2S,4S)-4-Hydroxy-2,3,4,5-tetrahydrodipicolinate → H2O + NADP + tetrahydrodipicolinate in the cytosol. 2,3,4,5-Tetrahydrodipicolinate:NADP+ oxidoreductase (EC 1.17.1.8, 1.3.1.26), encoded by NODE_1_91699_92403.
- H2O + N-Succinyl-L-2,6-diaminopimelate → Succinate + LL-2,6-Diaminopimelate in the cytosol. N-Succinyl-LL-2,6-diaminoheptanedioate amidohydrolase (EC 3.5.1.18), encoded by NODE_2_537972_536821.
- LL-2,6-Diaminopimelate ⇌ meso-2,6-Diaminopimelate in the cytosol. LL-2,6-Diaminoheptanedioate 2-epimerase (EC 5.1.1.7), no gene assigned.
- H+ + meso-2,6-Diaminopimelate → CO2 + L-Lysine in the cytosol. meso-2,6-diaminoheptanedioate carboxy-lyase (L-lysine-forming) (EC 4.1.1.20), encoded by NODE_2_547807_546239.

Genes: NODE_2_547807_546239, NODE_3_265090_266106, NODE_1_92599_93471, NODE_2_537972_536821, NODE_1_91699_92403, NODE_2_278190_279209, NODE_1_272704_273924

Subsystem: L-lysine biosynthesis I